1380767.3 (emmamglass/PATHGENN): Peptidoglycan biosynthesis
Organism: Campylobacter jejuni subsp. jejuni 00-2426
6 reactions and 8 genes.
The model file names no subsystems; reactions are grouped by the subsystem or pathway that their identifiers have in BiGG, VMH, KEGG or MetaCyc, so a group may be only a fragment of its pathway.
Gene identifiers with a prefix, such as hmo:HM1_1592, appear to be sequence matches in KEGG and can belong to other species.

reaction | equation | compartment | EC | gene rule | PMID
Udp-N-Acetylmuramoyl-L-Alanyl-D-Glutamyl-L-Lysine:Alanyl-D-Alanine Ligase (Adp-Forming) | UDP-N-acetylmuramoyl-L-alanyl-D-glutamyl-L-lysine + ATP + Ala-Ala ⇌ UDP-N-acetylmuramoyl-L-alanyl-D-glutamyl-L-lysyl-D-alanyl-D-alanine + ADP + Phosphate + H+ | cytosol | 6.3.2.10 | cje:Cj0795c or hmo:HM1_1592 or kim:G3T16_04170 | -
Undecaprenyl-diphosphate phosphohydrolase | Bactoprenyl diphosphate + H2O → Phosphate + 2 H+ + Undecaprenylphosphate | cytosol | 3.6.1.27 | cje:Cj0205 or psed:DM292_00360 | -
Udpmurac(Oyl-L-Ala-D-Gamma-Glu-L-Lys-D-Ala-D-Ala):Undecaprenyl-Phosphate Phospho-N-Acetylmuramoyl-Pentapeptide-Transferase | Undecaprenylphosphate + UDPMurAc(oyl-L-Ala-D-gamma-Glu-L-Lys-D-Ala-D-Ala) ⇌ MurAc(oyl-L-Ala-D-gamma-Glu-L-Lys-D-Ala-D-Ala)-diphospho- undecaprenol + UMP | cytosol | 2.7.8.13 | cje:Cj0433c | -
Udp-N-Acetylmuramoyl-L-Alanyl-Gamma-D-Glutamyl-Meso-2,6-Diaminopimeloyl-D-Alanyl-D-Alanine:Undecaprenyl-Phosphate Phospho-N-Acetylmuramoyl-Pentapeptide-Transferase | Undecaprenylphosphate + UDP-N-acetylmuramoyl-L-alanyl-D-glutamyl-6-carboxy-L-lysyl-D-alanyl- D-alanine ⇌ UMP + Undecaprenyl-diphospho-N-acetylmuramoyl-L-alanyl-D-glutamyl-meso-2-6-diaminopimeloyl-D-alanyl-D-alanine | cytosol | 2.7.8.13 | cje:Cj0433c | -
Udp-N-Acetyl-D-Glucosamine:Undecaprenyl-Diphospho-N-Acetylmuramoyl-L-Alanyl-Gamma-D-Glutamyl-Meso-2,6-Diaminopimeloyl-D-Alanyl-D-Alanine 4-Beta-N-Acetylglucosaminlytransferase | Undecaprenyl-diphospho-N-acetylmuramoyl-L-alanyl-D-glutamyl-meso-2-6-diaminopimeloyl-D-alanyl-D-alanine + UDP-N-acetylglucosamine ⇌ Undecaprenyl-diphospho-N-acetylmuramoyl--N-acetylglucosamine-L-ala-D-glu-meso-2-6-diaminopimeloyl-D-ala-D-ala + UDP | cytosol | 2.4.1.227 | cju:C8J_0976 or lxy:O159_16300 | -
Udp-N-Acetyl-D-Glucosamine:N-Acetyl-Alpha-D-Muramyl(Oyl-L-Ala-Gamma-D-Glu-L-Lys-D-Ala-D-Ala)-Diphosphoundecaprenol 4-Beta-N-Acetylglucosaminlytransferase | MurAc(oyl-L-Ala-D-gamma-Glu-L-Lys-D-Ala-D-Ala)-diphospho- undecaprenol + UDP-N-acetylglucosamine ⇌ Undecaprenyl-diphospho-N-acetylmuramoyl-(N-acetylglucosamine)-L-alanyl-gamma-D-glutamyl-L-lysyl-D-alanyl-D-alanine + UDP | cytosol | 2.4.1.227 | cju:C8J_0976 or lxy:O159_16300 | -